# 2-Acyl-sn-glycero-3-phosphoglycerol (N-C14:0) metabolism (SMP0684092)

Organism: Desulfovibrio magneticus
Category: Metabolite Pathway / Metabolic
Propagated by homology from SMP0653532

## Summary
The metabolism of 1-Acyl-sn-glycero-3-phosphoethanolamine compounds represents a tightly coordinated sequence of biosynthetic and degradative processes that connect lipid metabolism with central carbon pathways such as glycolysis. The pathway typically begins with the formation of glycerol 3-phosphate, generated through the NADPH-dependent reduction of dihydroxyacetone phosphate (DHAP) by glycerol-3-phosphate dehydrogenase, linking the lipid pathway to glycolytic intermediates. This glycerol 3-phosphate then serves as a foundational scaffold for phospholipid biosynthesis. In the first acylation step, glycerol-3-phosphate acyltransferase transfers an acyl group from a corresponding acyl-CoA (such as lauroyl-, myristoyl-, or palmitoyl-CoA) to the sn-1 position, producing a lysophosphatidic acid (LysoPA) species. A second acyl chain, typically unsaturated, is added at the sn-2 position by 1-acylglycerol-3-phosphate O-acyltransferase, forming a fully acylated phosphatidic acid (PA). This PA is then activated by CDP-diglyceride synthetase using cytidine triphosphate (CTP) to yield CDP-diacylglycerol (CDP-DG), a key intermediate in the biosynthesis of phospholipids. Through the action of phosphatidylserine synthase, L-serine is incorporated to form phosphatidylserine (PS), which is subsequently decarboxylated by phosphatidylserine decarboxylase to produce phosphatidylethanolamine (PE). This PE can then undergo N-acylation of its ethanolamine headgroup, catalyzed by phospholipase A1, which transfers an additional acyl group (often saturated) from an acyl-CoA to form 1-Acyl-sn-glycero-3-phosphoethanolamine (N-acyl-PE). At this point, the N-acyl-PE molecule may function as a membrane-associated signaling or structural lipid. However, it can also be routed back into central metabolism. Glycerophosphoryl diester phosphodiesterase hydrolyzes the compound to yield 1-acyl-sn-glycerol 3-phosphate, ethanolamine, and a proton. The liberated ethanolamine is further catabolized by ethanolamine ammonia-lyase, which converts it into acetaldehyde and ammonia. Acetaldehyde is then oxidized by acetaldehyde dehydrogenase in the presence of NAD⁺ and Coenzyme A to form acetyl-CoA, a core metabolic intermediate that feeds directly into the TCA cycle or glycolysis via the acetyl-CoA.